One subsystem of Generated by homology with MetaCyc database (JunGeng/Microbiota-D3), a genome-scale metabolic model of Intestinibacter bartlettii DSM 16795: 10 reactions and 12 genes.

reaction | equation | compartment | EC | gene rule | PMID
2,3-bisphosphoglycerate-independent phosphoglycerate mutase;2,3-bisphosphoglycerate-dependent phosphoglycerate mutase;cofactor-independent phosphoglycerate mutase | 2-phospho-D-glycerate <=> 3-phospho-D-glycerate | system | 5.4.2.12 | gpmI or NQ514_RS08020 | -
phosphoglycerate kinase;3-phosphoglycerate kinase | ATP + 3-phospho-D-glycerate <=> ADP + 3-phospho-D-glyceroyl-phosphate | system | 2.7.2.3 | NQ514_RS03685 | -
glyceraldehyde-3-phosphate dehydrogenase;NAD-dependent glyceraldehyde-3-phosphate dehydrogenase;NAD+-dependent glyceraldehyde-3-phosphate dehydrogenase;glyceraldehyde 3-phosphate dehydrogenase | D-glyceraldehyde 3-phosphate + NAD+ + phosphate <=> 3-phospho-D-glyceroyl-phosphate + NADH + H+ | system | 1.2.1.12 | gap or gap | -
enolase;phosphoglycerate enolase;phosphopyruvate hydratase | 2-phospho-D-glycerate <=> phosphoenolpyruvate + H2O | system | 4.2.1.11 | eno | -
pyruvate kinase | ADP + phosphoenolpyruvate + H+ => ATP + pyruvate | system | 2.7.1.40 | pyk | -
phosphohexose isomerase;phosphoglucose isomerase;glucose-6-phosphate isomerase;Glucose-6-phosphate isomerase;glucose 6-phosphate isomerase | D-glucose-6-phosphate <=> beta-D-fructofuranose 6-phosphate | system | 5.3.1.9 | NQ514_RS03375 | -
6-phosphofructokinase;6-phosphofructose kinase | ATP + beta-D-fructofuranose 6-phosphate => ADP + beta-D-fructose 1,6-bisphosphate + H+ | system | 2.7.1.11 | pfkA | -
fructose-1,6-bisphosphatase;fructose 1,6-bisphosphatase;fructose-1,6-biphosphate phosphatase | beta-D-fructose 1,6-bisphosphate + H2O => beta-D-fructofuranose 6-phosphate + phosphate | system | 3.1.3.11 | glpX | -
fructose-bisphosphate aldolase;fructose-1,6-bisphosphate aldolase;D-fructose-1,6-bisphosphate D-glyceraldehyde-3-phosphate-lyase (glycerone-phosphate-forming);fructose bisphosphate aldolase;D-fructose 1,6-bisphosphate aldolase | beta-D-fructose 1,6-bisphosphate <=> glycerone phosphate + D-glyceraldehyde 3-phosphate | system | 4.1.2.13 | fba | -
triose phosphate isomerase;D-glyceraldehyde-3-phosphate aldose-ketose-isomerase;triosephosphate isomerase;triose-phosphate isomerase | D-glyceraldehyde 3-phosphate <=> glycerone phosphate | system | 5.3.1.1 | NQ514_RS03685 or tpiA or NQ514_RS10105 | -

Subsystem: glycolysis I (from glucose 6-phosphate)